Exchange and demand reactions in Ligilactobacillus animalis KCTC 3501 = DSM 20602
Subsystem of Lactobacillus animalis KCTC 3501 (Tjmoutinho/Lactobacillus), a genome-scale metabolic model of Ligilactobacillus animalis KCTC 3501 = DSM 20602. It holds 90 reactions.

Boundary reactions, extracellular, both ways: H+; L-methionine R-oxide; Pb; Glycine; L-alanylglycine; ala-L-Thr-L; ala-L-glu-L; Salicin; Cd2+; GLUM; D-Fructose; H2O; L-Glutamate; Na+; Cu2+; Glycerol-3-phosphate; D-Mannitol; Cys-Gly; Fe2+; Maltose; Nicotinamide ribonucleotide; Glycerol; Gly-Met; Phosphate; L-Methionine; Zn2+; ala-L-asp-L; Sucrose; Dulcose; Gly-Phe; D-Serine; L-Serine; Ferrichrome; D-Methionine; N-Acetyl-D-glucosamine; Butyro-betaine; Gly-Cys; Ursin; XAN; Gly-Gln; Riboflavin; Sorbitol; D-Alanine; Mg; D-Mannose; L-Lysine; BET; Gly-Tyr; fe3; Mn2+; ARSENOBETAINE; L-Methionine S-oxide; Hg2+; Ala-Leu; gly-asp-L; D-Glucose; TRHL; D-Ribose; HYXN; crotonobetaine; gly-pro-L; Gly-Leu; O2; gly-glu-L; Ala-Gln; Uracil; met-L-ala-L; gly-asn-L; K+; Ala-His; CELB; CO2; Spermidine; Menaquinone 7; L-Isoleucine; Folate; CoA; ocdca; Heme; L-Valine; Sulfate; Ca2+; L-Arginine; Cl-; Co2+; Lanosterol; Thiamin; L-Tryptophan; Dephospho-CoA.
Boundary reactions, cytosol, both ways: Biomass.